Taurine and hypotaurine metabolism in Caldivirga maquilingensis (strain ATCC 700844 / DSM 13496 / JCM 10307 / IC-167)
Subsystem of Path2Models BMID000000141624, a genome-scale metabolic model of Caldivirga maquilingensis (strain ATCC 700844 / DSM 13496 / JCM 10307 / IC-167). It holds 1 reaction and 6 genes.
The model assigns no subsystems; reactions are grouped by the KEGG pathway of their KEGG reaction, so a group may be only a fragment of its pathway. Arrows are two-way because the pipeline did not curate directions.

1. L-glutamate:NAD+ oxidoreductase (deaminating), EC 1.4.1.2, 1.4.1.3, 1.4.1.4
   H2O + NAD(+) + L-glutamate ⇌ H(+) + NADH(2-) + NH4(+) + 2-oxoglutarate  (intracellular)
   Genes: CMAQ_RS01045 or CMAQ_RS00655 or CMAQ_RS01655 or CMAQ_RS03110 or CMAQ_RS03275 or CMAQ_RS05565
   KEGG R00243